# Nucleotide metabolism - Volvox carteri f. nagariensis
KEGG pathway vcn01232
Organism: Volvox carteri f. nagariensis (Eukaryotes > Plants > Green algae > Chlorophyceae)
The steps and any description are KEGG's general ones. This genome's genes are matched to them by orthology.
Class: Pathway map

Deoxyribonucleotide biosynthesis, ADP/GDP/CDP/UDP => dATP/dGTP/dCTP/dUTP (module M00053, complete in this genome):
1. ADP => dADP. dADP + Thioredoxin disulfide + H2O <=> Thioredoxin + ADP (R02017, EC 1.17.4.1). Catalysed by ribonucleoside-diphosphate reductase subunit M1: VOLCADRAFT_82353; ribonucleoside-diphosphate reductase subunit M2: VOLCADRAFT_101784, VOLCADRAFT_109884.
2. dADP <=> dATP. ATP + dADP <=> ADP + dATP (R01137, EC 2.7.4.6). Catalysed by nucleoside-diphosphate kinase: VOLCADRAFT_106657, VOLCADRAFT_79018, fap103A (VOLCADRAFT_81768).
3. New starting compound: GDP => dGDP. dGDP + Thioredoxin disulfide + H2O <=> GDP + Thioredoxin (R02019, EC 1.17.4.1). Catalysed by ribonucleoside-diphosphate reductase subunit M1: VOLCADRAFT_82353; ribonucleoside-diphosphate reductase subunit M2: VOLCADRAFT_101784, VOLCADRAFT_109884.
4. dGDP <=> dGTP. ATP + dGDP <=> ADP + dGTP (R01857, EC 2.7.4.6). Catalysed by nucleoside-diphosphate kinase: VOLCADRAFT_106657, VOLCADRAFT_79018, fap103A.
5. New starting compound: CDP => dCDP. dCDP + Thioredoxin disulfide + H2O <=> Thioredoxin + CDP (R02024, EC 1.17.4.1). Catalysed by ribonucleoside-diphosphate reductase subunit M1: VOLCADRAFT_82353; ribonucleoside-diphosphate reductase subunit M2: VOLCADRAFT_101784, VOLCADRAFT_109884.
6. dCDP <=> dCTP. ATP + dCDP <=> ADP + dCTP (R02326, EC 2.7.4.6). Catalysed by nucleoside-diphosphate kinase: VOLCADRAFT_106657, VOLCADRAFT_79018, fap103A.
7. New starting compound: UDP <=> dUDP. dUDP + Thioredoxin disulfide + H2O <=> Thioredoxin + UDP (R02018, EC 1.17.4.1). Catalysed by ribonucleoside-diphosphate reductase subunit M1: VOLCADRAFT_82353; ribonucleoside-diphosphate reductase subunit M2: VOLCADRAFT_101784, VOLCADRAFT_109884.
8. dUDP <=> dUTP. ATP + dUDP <=> ADP + dUTP (R02331, EC 2.7.4.6). Catalysed by nucleoside-diphosphate kinase: VOLCADRAFT_106657, VOLCADRAFT_79018, fap103A.

Pyrimidine deoxyribonucleotide biosynthesis, UDP => dTTP (module M00938, complete in this genome):
1. UDP <=> dUDP. Reaction R02018 (VOLCADRAFT_82353, VOLCADRAFT_101784, VOLCADRAFT_109884), as in step 7 of module M00053.
2. dUDP <=> dUTP. Reaction R02331 (VOLCADRAFT_106657, VOLCADRAFT_79018, fap103A), as in step 8 of module M00053.
3. dUTP => dUMP. dUTP + H2O <=> dUMP + Diphosphate (R02100, EC 3.6.1.23). Catalysed by dUTP diphosphatase: VOLCADRAFT_109897.
4. dUMP => dTMP. dUMP + 5,10-Methylenetetrahydrofolate <=> Dihydrofolate + dTMP (R02101, EC 2.1.1.45). Catalysed by dihydrofolate reductase / thymidylate synthase: VOLCADRAFT_66296.
5. dTMP => dTDP. ATP + dTMP <=> ADP + dTDP (R02094, EC 2.7.4.9). Catalysed by dTMP kinase: VOLCADRAFT_107597.
6. dTDP <=> dTTP. ATP + dTDP <=> ADP + dTTP (R02093, EC 2.7.4.6). Catalysed by nucleoside-diphosphate kinase: VOLCADRAFT_106657, VOLCADRAFT_79018, fap103A.

Guanine ribonucleotide biosynthesis, IMP => GDP,GTP (module M00050, complete in this genome):
1. IMP => Xanthosine 5'-phosphate. IMP + NAD+ + H2O <=> Xanthosine 5'-phosphate + NADH + H+ (R01130, EC 1.1.1.205). Catalysed by IMP dehydrogenase: VOLCADRAFT_55531.
2. Xanthosine 5'-phosphate => GMP. ATP + Xanthosine 5'-phosphate + Ammonia <=> AMP + Diphosphate + GMP (R01230, EC 6.3.5.2). Catalysed by GMP synthase (glutamine-hydrolysing): VOLCADRAFT_120281. Alternatively: ATP + Xanthosine 5'-phosphate + L-Glutamine + H2O <=> AMP + Diphosphate + GMP + L-Glutamate (R01231, EC 6.3.5.2). Catalysed by GMP synthase (glutamine-hydrolysing): VOLCADRAFT_120281.
3. GMP <=> GDP. ATP + GMP <=> ADP + GDP (R00332, EC 2.7.4.8). Catalysed by guanylate kinase: VOLCADRAFT_45159, VOLCADRAFT_48884, VOLCADRAFT_57423.
4. GDP <=> GTP. ATP + GDP <=> ADP + GTP (R00330, EC 2.7.4.6). Catalysed by nucleoside-diphosphate kinase: VOLCADRAFT_106657, VOLCADRAFT_79018, fap103A.

Pyrimidine ribonucleotide biosynthesis, UMP => UDP/UTP,CDP/CTP (module M00052, complete in this genome):
1. UMP <=> UDP. ATP + UMP <=> ADP + UDP (R00158, EC 2.7.4.14). Catalysed by UMP-CMP kinase: adk2 (VOLCADRAFT_79151).
2. UDP <=> UTP. ATP + UDP <=> ADP + UTP (R00156, EC 2.7.4.6). Catalysed by nucleoside-diphosphate kinase: VOLCADRAFT_106657, VOLCADRAFT_79018, fap103A.
3. UTP => CTP. ATP + UTP + Ammonia <=> ADP + Orthophosphate + CTP (R00571, EC 6.3.4.2). Catalysed by CTP synthase: VOLCADRAFT_84560. Alternatively: ATP + UTP + L-Glutamine + H2O <=> ADP + Orthophosphate + CTP + L-Glutamate (R00573, EC 6.3.4.2). Catalysed by CTP synthase: VOLCADRAFT_84560.
4. CTP <=> CDP. ATP + CDP <=> ADP + CTP (R00570, EC 2.7.4.6). Catalysed by nucleoside-diphosphate kinase: VOLCADRAFT_106657, VOLCADRAFT_79018, fap103A.

Adenine ribonucleotide degradation, AMP => Urate (module M00958, partly present):
1. AMP => IMP. AMP + H2O <=> IMP + Ammonia (R00181, EC 3.5.4.6). Catalysed by AMP deaminase: VOLCADRAFT_68574.
2. IMP => Inosine. IMP + H2O <=> Inosine + Orthophosphate (R01126, EC 3.1.3.5, 3.1.3.99, 3.1.3.-). Catalysed by 5'-nucleotidase: VOLCADRAFT_103101, VOLCADRAFT_79277; 5'/3'-nucleotidase: VOLCADRAFT_119256, VOLCADRAFT_86716; IMP and pyridine-specific 5'-nucleotidase: VOLCADRAFT_105288.
3. From the substrate of step 1: AMP => Adenosine. AMP + H2O <=> Adenosine + Orthophosphate (R00183, EC 3.1.3.5). Catalysed by 5'-nucleotidase: VOLCADRAFT_103101, VOLCADRAFT_79277; 5'/3'-nucleotidase: VOLCADRAFT_119256, VOLCADRAFT_86716.
4. Adenosine => Inosine. Reaction R01560. No gene is listed for this step.
5. Inosine <=> Hypoxanthine. Reaction R01863. No gene is listed for this step.
6. Hypoxanthine => Xanthine. Hypoxanthine + NAD+ + H2O <=> Xanthine + NADH + H+ (R01768, EC 1.17.1.4). Catalysed by xanthine dehydrogenase/oxidase: VOLCADRAFT_63971. Alternatively: Hypoxanthine + Oxygen + H2O <=> Xanthine + Hydrogen peroxide (R01769, EC 1.17.3.2). Catalysed by xanthine dehydrogenase/oxidase: VOLCADRAFT_63971.
7. Xanthine => Urate. Xanthine + NAD+ + H2O <=> Urate + NADH + H+ (R02103, EC 1.17.1.4). Catalysed by xanthine dehydrogenase/oxidase: VOLCADRAFT_63971. Alternatively: Xanthine + H2O + Oxygen <=> Urate + Hydrogen peroxide (R02107, EC 1.17.3.2). Catalysed by xanthine dehydrogenase/oxidase: VOLCADRAFT_63971.

Adenine ribonucleotide biosynthesis, IMP => ADP,ATP (module M00049, partly present):
1. IMP => N6-(1,2-Dicarboxyethyl)-AMP. GTP + IMP + L-Aspartate <=> GDP + Orthophosphate + N6-(1,2-Dicarboxyethyl)-AMP (R01135, EC 6.3.4.4). Catalysed by adenylosuccinate synthase: VOLCADRAFT_105550.
2. N6-(1,2-Dicarboxyethyl)-AMP => AMP. Reaction R01083. No gene is listed for this step.
3. AMP <=> ADP. ATP + AMP <=> 2 ADP (R00127, EC 2.7.4.3). Catalysed by adenylate kinase: adk3 (VOLCADRAFT_107429), adk5 (VOLCADRAFT_63144), adk6 (VOLCADRAFT_63227), adk4 (VOLCADRAFT_89730); adenylate kinase: VOLCADRAFT_63953.
4. ADP <=> ATP. ATP + NDP <=> ADP + Nucleoside triphosphate (R00331, EC 2.7.4.6). Catalysed by nucleoside-diphosphate kinase: VOLCADRAFT_106657, VOLCADRAFT_79018, fap103A.

Guanine ribonucleotide degradation, GMP => Urate (module M00959, partly present):
1. GMP => Guanosine. GMP + H2O <=> Guanosine + Orthophosphate (R01227, EC 3.1.3.5). Catalysed by 5'-nucleotidase: VOLCADRAFT_103101, VOLCADRAFT_79277; 5'/3'-nucleotidase: VOLCADRAFT_119256, VOLCADRAFT_86716.
2. Guanosine <=> Guanine. Reaction R02147. No gene is listed for this step.
3. Guanine => Xanthine. Guanine + H2O <=> Xanthine + Ammonia (R01676, EC 3.5.4.3). Catalysed by guanine deaminase: VOLCADRAFT_65103, VOLCADRAFT_82906.
4. Xanthine => Urate. Reaction R02103 (VOLCADRAFT_63971), as in step 7 of module M00958. Alternatively: Reaction R02107 (VOLCADRAFT_63971), as in step 7 of module M00958.

Further reactions:
- ADP => AMP. ADP + H2O <=> AMP + Orthophosphate (R00122, EC 3.6.1.5). Catalysed by apyrase: VOLCADRAFT_120373, VOLCADRAFT_91259; apyrase: VOLCADRAFT_78871.
- Adenine <=> AMP. AMP + Diphosphate <=> Adenine + 5-Phospho-alpha-D-ribose 1-diphosphate (R00190, EC 2.4.2.7). Catalysed by adenine phosphoribosyltransferase: VOLCADRAFT_104397.
- Hypoxanthine => IMP. IMP + Diphosphate <=> Hypoxanthine + 5-Phospho-alpha-D-ribose 1-diphosphate (R01132, EC 2.4.2.8). Catalysed by hypoxanthine phosphoribosyltransferase: VOLCADRAFT_121469.
- GDP => GMP. GDP + H2O <=> GMP + Orthophosphate (R00328, EC 3.6.1.5). Catalysed by apyrase: VOLCADRAFT_120373, VOLCADRAFT_91259; apyrase: VOLCADRAFT_78871.
- dGMP => Deoxyguanosine. dGMP + H2O <=> Deoxyguanosine + Orthophosphate (R01968, EC 3.1.3.5, 3.1.3.89). Catalysed by 5'-nucleotidase: VOLCADRAFT_103101, VOLCADRAFT_79277; 5'/3'-nucleotidase: VOLCADRAFT_119256, VOLCADRAFT_86716; 5'-deoxynucleotidase: VOLCADRAFT_54922.
- Guanine => GMP. GMP + Diphosphate <=> Guanine + 5-Phospho-alpha-D-ribose 1-diphosphate (R01229, EC 2.4.2.8). Catalysed by hypoxanthine phosphoribosyltransferase: VOLCADRAFT_121469.
- dGMP <=> dGDP. ATP + dGMP <=> ADP + dGDP (R02090, EC 2.7.4.8). Catalysed by guanylate kinase: VOLCADRAFT_45159, VOLCADRAFT_48884, VOLCADRAFT_57423.
- CDP => CMP. CDP + H2O <=> CMP + Orthophosphate (R00514, EC 3.6.1.5). Catalysed by apyrase: VOLCADRAFT_120373, VOLCADRAFT_91259; apyrase: VOLCADRAFT_78871.
- Uracil => UMP. UMP + Diphosphate <=> Uracil + 5-Phospho-alpha-D-ribose 1-diphosphate (R00966, EC 2.4.2.9). Catalysed by uracil phosphoribosyltransferase: VOLCADRAFT_92181.
- UMP => Uridine. UMP + H2O <=> Uridine + Orthophosphate (R00963, EC 3.1.3.5). Catalysed by 5'-nucleotidase: VOLCADRAFT_103101, VOLCADRAFT_79277; 5'/3'-nucleotidase: VOLCADRAFT_119256, VOLCADRAFT_86716.
- Uridine => UMP. ATP + Uridine <=> ADP + UMP (R00964, EC 2.7.1.48). Catalysed by uridine kinase: VOLCADRAFT_104172, VOLCADRAFT_59311, VOLCADRAFT_59885.
- Uridine => UMP. GTP + Uridine <=> GDP + UMP (R00968, EC 2.7.1.48). Catalysed by uridine kinase: VOLCADRAFT_104172, VOLCADRAFT_59311, VOLCADRAFT_59885.
- Uridine => Uracil. Uridine + H2O <=> Uracil + D-Ribose (R01080, EC 3.2.2.3). Catalysed by uridine nucleosidase: VOLCADRAFT_55637.
- CMP => Cytidine. CMP + H2O <=> Cytidine + Orthophosphate (R00511, EC 3.1.3.5). Catalysed by 5'-nucleotidase: VOLCADRAFT_103101, VOLCADRAFT_79277; 5'/3'-nucleotidase: VOLCADRAFT_119256, VOLCADRAFT_86716.
- Cytidine => CMP. ATP + Cytidine <=> ADP + CMP (R00513, EC 2.7.1.48). Catalysed by uridine kinase: VOLCADRAFT_104172, VOLCADRAFT_59311, VOLCADRAFT_59885.
- CMP <=> CDP. ATP + CMP <=> ADP + CDP (R00512, EC 2.7.4.14). Catalysed by UMP-CMP kinase: adk2.
- Cytidine => CMP. GTP + Cytidine <=> GDP + CMP (R00517, EC 2.7.1.48). Catalysed by uridine kinase: VOLCADRAFT_104172, VOLCADRAFT_59311, VOLCADRAFT_59885.
- Cytidine => Uridine. Cytidine + H2O <=> Uridine + Ammonia (R01878, EC 3.5.4.5). Catalysed by cytidine deaminase: cdd1 (VOLCADRAFT_104182).
- dCTP => dCMP. dCTP + H2O <=> dCMP + Diphosphate (R01668, EC 3.6.1.12). Catalysed by dCTP diphosphatase: VOLCADRAFT_47255.
- dCMP => dUMP. dCMP + H2O <=> dUMP + Ammonia (R01663, EC 3.5.4.12). Catalysed by dCMP deaminase: VOLCADRAFT_81171.
- dUMP => dUDP. ATP + dUMP <=> ADP + dUDP (R02098, EC 2.7.4.9). Catalysed by dTMP kinase: VOLCADRAFT_107597.
- dUMP => Deoxyuridine. dUMP + H2O <=> Deoxyuridine + Orthophosphate (R02102, EC 3.1.3.5, 3.1.3.89). Catalysed by 5'-nucleotidase: VOLCADRAFT_103101, VOLCADRAFT_79277; 5'/3'-nucleotidase: VOLCADRAFT_119256, VOLCADRAFT_86716; 5'-deoxynucleotidase: VOLCADRAFT_54922.
- Deoxyuridine => dUMP. ATP + Deoxyuridine <=> ADP + dUMP (R02099, EC 2.7.1.21). Catalysed by thymidine kinase: VOLCADRAFT_84037.
- dCMP => Deoxycytidine. dCMP + H2O <=> Deoxycytidine + Orthophosphate (R01664, EC 3.1.3.5, 3.1.3.89). Catalysed by 5'-nucleotidase: VOLCADRAFT_103101, VOLCADRAFT_79277; 5'/3'-nucleotidase: VOLCADRAFT_119256, VOLCADRAFT_86716; 5'-deoxynucleotidase: VOLCADRAFT_54922.
- dCMP <=> dCDP. ATP + dCMP <=> ADP + dCDP (R01665, EC 2.7.4.14). Catalysed by UMP-CMP kinase: adk2.
- Deoxycytidine => Deoxyuridine. Deoxycytidine + H2O <=> Deoxyuridine + Ammonia (R02485, EC 3.5.4.5). Catalysed by cytidine deaminase: cdd1.
- dTMP => Thymidine. dTMP + H2O <=> Thymidine + Orthophosphate (R01569, EC 3.1.3.5, 3.1.3.89). Catalysed by 5'-nucleotidase: VOLCADRAFT_103101, VOLCADRAFT_79277; 5'/3'-nucleotidase: VOLCADRAFT_119256, VOLCADRAFT_86716; 5'-deoxynucleotidase: VOLCADRAFT_54922.
- Thymidine => dTMP. ATP + Thymidine <=> ADP + dTMP (R01567, EC 2.7.1.21). Catalysed by thymidine kinase: VOLCADRAFT_84037.
- dTDP => dTMP. dTDP + H2O <=> dTMP + Orthophosphate (R02092, EC 3.6.1.5). Catalysed by apyrase: VOLCADRAFT_120373, VOLCADRAFT_91259; apyrase: VOLCADRAFT_78871.
- dTTP => dTDP. dTTP + H2O <=> dTDP + Orthophosphate (R02095, EC 3.6.1.5). Catalysed by apyrase: VOLCADRAFT_120373, VOLCADRAFT_91259; apyrase: VOLCADRAFT_78871.
- Adenosine <=> AMP. ATP + Adenosine <=> ADP + AMP (R00185, EC 2.7.1.20). Catalysed by adenosine kinase: VOLCADRAFT_81030.
- Xanthine => Xanthosine 5'-phosphate. Xanthosine 5'-phosphate + Diphosphate <=> Xanthine + 5-Phospho-alpha-D-ribose 1-diphosphate (R02142, EC 2.4.2.8). Catalysed by hypoxanthine phosphoribosyltransferase: VOLCADRAFT_121469.
- Xanthosine 5'-phosphate => Xanthosine. Xanthosine 5'-phosphate + H2O <=> Xanthosine + Orthophosphate (R02719, EC 3.1.3.5). Catalysed by 5'-nucleotidase: VOLCADRAFT_103101, VOLCADRAFT_79277; 5'/3'-nucleotidase: VOLCADRAFT_119256, VOLCADRAFT_86716.
- ATP => ADP. ATP + H2O <=> ADP + Orthophosphate (R00086, EC 3.6.1.15, 3.6.1.5). Catalysed by apyrase: VOLCADRAFT_120373, VOLCADRAFT_91259; nucleoside-triphosphatase: VOLCADRAFT_80686; apyrase: VOLCADRAFT_78871.
- GTP => GDP. GTP + H2O <=> GDP + Orthophosphate (R00335, EC 3.6.1.5). Catalysed by apyrase: VOLCADRAFT_120373, VOLCADRAFT_91259; apyrase: VOLCADRAFT_78871.
- UTP => UDP. UTP + H2O <=> UDP + Orthophosphate (R00159, EC 3.6.1.5). Catalysed by apyrase: VOLCADRAFT_120373, VOLCADRAFT_91259; apyrase: VOLCADRAFT_78871.
- CTP => CDP. CTP + H2O <=> CDP + Orthophosphate (R00569, EC 3.6.1.5). Catalysed by apyrase: VOLCADRAFT_120373, VOLCADRAFT_91259; apyrase: VOLCADRAFT_78871.
- XTP => Xanthosine 5'-phosphate. XTP + H2O <=> Xanthosine 5'-phosphate + Diphosphate (R02720, EC 3.6.1.66). Catalysed by XTP/dITP diphosphohydrolase: VOLCADRAFT_110025.
- dIDP <=> dITP. ATP + dIDP <=> ADP + dITP (R03530, EC 2.7.4.6). Catalysed by nucleoside-diphosphate kinase: VOLCADRAFT_106657, VOLCADRAFT_79018, fap103A.
- dITP => 2'-Deoxyinosine 5'-phosphate. dITP + H2O <=> 2'-Deoxyinosine 5'-phosphate + Diphosphate (R03531, EC 3.6.1.66). Catalysed by XTP/dITP diphosphohydrolase: VOLCADRAFT_110025.
- 2'-Deoxyinosine 5'-phosphate => Deoxyinosine. 2'-Deoxyinosine 5'-phosphate + H2O <=> Deoxyinosine + Orthophosphate (R12958, EC 3.1.3.5, 3.1.3.89). Catalysed by 5'-nucleotidase: VOLCADRAFT_103101, VOLCADRAFT_79277; 5'/3'-nucleotidase: VOLCADRAFT_119256, VOLCADRAFT_86716; 5'-deoxynucleotidase: VOLCADRAFT_54922.
- ITP => IDP. ITP + H2O <=> IDP + Orthophosphate (R00719, EC 3.6.1.5). Catalysed by apyrase: VOLCADRAFT_120373, VOLCADRAFT_91259; apyrase: VOLCADRAFT_78871.
- IDP <=> ITP. ATP + IDP <=> ADP + ITP (R00722, EC 2.7.4.6). Catalysed by nucleoside-diphosphate kinase: VOLCADRAFT_106657, VOLCADRAFT_79018, fap103A.
- IDP => IMP. IDP + H2O <=> IMP + Orthophosphate (R00961, EC 3.6.1.5). Catalysed by apyrase: VOLCADRAFT_120373, VOLCADRAFT_91259; apyrase: VOLCADRAFT_78871.
- dAMP <=> dADP. ATP + dAMP <=> ADP + dADP (R01547, EC 2.7.4.3). Catalysed by adenylate kinase: adk3, adk5, adk6, adk4; adenylate kinase: VOLCADRAFT_63953.
- dAMP => Deoxyadenosine. dAMP + H2O <=> Deoxyadenosine + Orthophosphate (R02088, EC 3.1.3.5, 3.1.3.89). Catalysed by 5'-nucleotidase: VOLCADRAFT_103101, VOLCADRAFT_79277; 5'/3'-nucleotidase: VOLCADRAFT_119256, VOLCADRAFT_86716; 5'-deoxynucleotidase: VOLCADRAFT_54922.

Modules complete in this genome:
- Guanine ribonucleotide biosynthesis, IMP => GDP,GTP (M00050)
- Pyrimidine ribonucleotide biosynthesis, UMP => UDP/UTP,CDP/CTP (M00052)
- Deoxyribonucleotide biosynthesis, ADP/GDP/CDP/UDP => dATP/dGTP/dCTP/dUTP (M00053)
- Pyrimidine deoxyribonucleotide biosynthesis, UDP => dTTP (M00938)
